# Phosphatidylethanolamine Biosynthesis PE(18:1(9Z)/14:1(9Z)) (SMP0150557, PW152226)

Organism: Bos taurus
Category: Metabolite Pathway / Metabolic
Propagated by homology from SMP0015259

## Summary
Phosphatidylethanolamines (PE) are a class of phospholipids that incorporate a phosphoric acid headgroup into a diacylglycerol backbone. They are the second most abundant phospholipid in eukaryotic cell membranes, and contrary to phosphatidylcholine, it is concentrated with phosphatidylserine in the cell membrane's inner leaflet. In Homo sapiens, there exist two phosphatidylethanolamine biosynthesis pathways. In the visualization, all enzymes that are dark green in colour are membrane-localized. The first pathway synthesizes phosphatidylethanolamine from ethanolamine via the Kennedy pathway. First, the cytosol-localized enzyme choline/ethanolamine kinase catalyzes the conversion of choline into phosphocholine. Second, choline-phosphate cytidylyltransferase, localized to the endoplasmic reticulum membrane, catalyzes the conversion of phosphocholine to CDP-choline. Last, choline/ethanolaminephosphotransferase catalyzes phosphatidylcholine biosynthesis from CDP-choline. It requires either magnesium or manganese ions as cofactors. Phosphatidylethanolamine is also synthesized from phosphatidylserine at the mitochondrial inner membrane by phosphatidylserine decarboxylase. Phosphatidylserine, itself, is synthesized using a base-exchange reaction with phosphatidylcholine. This reaction is catalyzed by phosphatidylserine synthase which is located in the endoplasmic reticulum membrane.

## Proteins
Ethanolamine-phosphate cytidylyltransferase (PCYT2, Q5EA75)

## Metabolites
Adenosine diphosphate; Adenosine triphosphate; Carbon dioxide; CDP-ethanolamine; Choline; Cytidine monophosphate; Cytidine triphosphate; DG(18:1(9Z)/14:1(9Z)/0:0); Ethanolamine; Hydrogen Ion; L-Serine; O-Phosphoethanolamine; PC(18:1(9Z)/14:1(9Z)); PE(18:1(9Z)/14:1(9Z)); Phosphatidylcholine; PS(18:1(9Z)/14:1(9Z)); Pyrophosphate

## Reactions among these elements
1. Ethanolamine + Adenosine triphosphate => O-Phosphoethanolamine + Adenosine diphosphate + Hydrogen Ion; catalyst: Choline/ethanolamine kinase
2. Cytidine triphosphate + O-Phosphoethanolamine => Pyrophosphate + CDP-ethanolamine; catalyst: Ethanolamine-phosphate cytidylyltransferase (PCYT2)
3. CDP-ethanolamine + DG(18:1(9Z)/14:1(9Z)/0:0) => Cytidine monophosphate + PE(18:1(9Z)/14:1(9Z)); catalyst: Choline/ethanolaminephosphotransferase
4. PC(18:1(9Z)/14:1(9Z)) + L-Serine => Choline + PS(18:1(9Z)/14:1(9Z)); catalyst: Phosphatidylserine synthase
5. PS(18:1(9Z)/14:1(9Z)) => PE(18:1(9Z)/14:1(9Z)) + Carbon dioxide; catalyst: Phosphatidylserine decarboxylase

## References
PMID 19393038, PMID 16305752, PMID 6859873